One subsystem of GCA_029023865.1 (dienerlab/2026_strain_course), a genome-scale metabolic model of an organism or community that the file does not name: 8 reactions and 7 genes.

- Phosphoenolpyruvate + UDP-N-acetylglucosamine -> Phosphate + UDP-N-acetylglucosamine enolpyruvate in the cytosol. Phosphoenolpyruvate:UDP-N-acetyl-D-glucosamine 1-carboxyvinyl-transferase (EC 2.5.1.7), encoded by CP118969_1_1965 or CP118969_1_314.
- H+ + NADH + UDP-N-acetylglucosamine enolpyruvate -> NAD + UDP-MurNAc in the cytosol. UDP-N-acetylmuramate:NADP+ oxidoreductase (EC 1.3.1.98), encoded by CP118969_1_1164.
- ATP + L-Alanine + UDP-MurNAc -> Phosphate + H+ + ADP + UDP-N-acetylmuramoyl-L-alanine in the cytosol. UDP-N-acetylmuramate:L-alanine ligase (ADP-forming) (EC 6.3.2.8), encoded by CP118969_1_2275.
- H+ + NADPH + UDP-N-acetylglucosamine enolpyruvate -> NADP + UDP-MurNAc in the cytosol. UDP-N-acetylmuramate:NADP+ oxidoreductase (EC 1.3.1.98), encoded by CP118969_1_1164.
- ATP + 2 D-Alanine -> Phosphate + H+ + ADP + Ala-Ala in the cytosol. D-AlanineD-Alanine ligase (ADP-forming) (EC 6.3.2.4), encoded by CP118969_1_347.
- ATP + Ala-Ala + UDP-N-acetylmuramoyl-L-alanyl-D-glutamyl-L-lysine -> Phosphate + H+ + ADP + UDP-N-acetylmuramoyl-L-alanyl-D-glutamyl-L-lysyl-D-alanyl-D-alanine in the cytosol. UDP-N-acetylmuramoyl-L-alanyl-D-glutamyl-L-lysine:alanyl-D-alanine ligase (ADP-forming) (EC 6.3.2.10), encoded by CP118969_1_348.
- ATP + Ala-Ala + UDP-N-acetylmuramoyl-L-alanyl-D-gamma-glutamyl-meso-2-6-diaminopimelate -> Phosphate + H+ + ADP + UDP-N-acetylmuramoyl-L-alanyl-D-glutamyl-6-carboxy-L-lysyl-D-alanyl- D-alanine in the cytosol. UDP-N-acetylmuramoyl-L-alanyl-D-glutamyl-meso-2,6-diaminoheptanedioate:D-alanyl-D-alanine ligase(ADP-forming) (EC 6.3.2.10), encoded by CP118969_1_348.
- ATP + meso-2,6-Diaminopimelate + UDP-N-acetylmuramoyl-L-alanyl-D-glutamate -> Phosphate + H+ + ADP + UDP-N-acetylmuramoyl-L-alanyl-D-gamma-glutamyl-meso-2-6-diaminopimelate in the cytosol. UDP-N-acetylmuramoyl-L-alanyl-D-glutamate:(L)-meso-2,6-diaminoheptanedioate gamma-ligase (ADP-forming) (EC 6.3.2.13), encoded by CP118969_1_585.

Genes: CP118969_1_1965, CP118969_1_314, CP118969_1_347, CP118969_1_585, CP118969_1_1164, CP118969_1_2275, CP118969_1_348

Subsystem: UDP-N-acetylmuramoyl-pentapeptide biosynthesis III (meso-diaminopimelate containing)